One subsystem of F_prausnitzii_A2165 (cumbof/muODE), a genome-scale metabolic model of an organism or community that the file does not name: 3 reactions and 4 genes.

1. GTP 8,9-lyase (cyclic pyranopterin monophosphate-forming), EC 4.1.99.22
   H2O + GTP → PPi + H+ + 8-amino-2,12,12-trihydroxy-4,4a,5a,6,9,10,11,11a,12,12a-decahydro-[1,3,2]dioxaphosphinino[4',5':5,6]pyrano[3,2-g]pteridine 2-oxide  (cytosol)
   Genes: CP022479_1_2774

2. RXN-9787, EC 2.8.1.7
   L-Cysteine + a [ThiI sulfur-carrier protein]-L-cysteine → L-Alanine + a ThiI persulfide  (cytosol)
   Genes: CP022479_1_1994 or CP022479_1_306 or CP022479_1_979

3. RXN-9788, EC 2.8.1.7
   2 Reducedferredoxin + a ThiI persulfide + Adenylated-ThiS-Proteins → AMP + 2 Oxidizedferredoxin + a [ThiI sulfur-carrier protein]-L-cysteine + C-terminal Gly-NH-CH(2)-C(O)SH residue  (cytosol)
   Genes: CP022479_1_1994 or CP022479_1_306 or CP022479_1_979

Genes: CP022479_1_2774, CP022479_1_1994, CP022479_1_306, CP022479_1_979

Subsystem: molybdopterin biosynthesis